Path2Models BMID000000140247: Phosphonate and phosphinate metabolism
Organism: Pseudomonas aeruginosa (strain UCBPP-PA14)
8 reactions and 13 genes.
The model assigns no subsystems; reactions are grouped by the KEGG pathway of their KEGG reaction, so a group may be only a fragment of its pathway. Arrows are two-way because the pipeline did not curate directions.

1. Phosphonoacetate phosphonohydrolase (MNXR6705_i), EC 3.11.1.2
   H2O + hydrogen phosphonatoacetate(2-) <=> H(+) + acetate + phosphate  (intracellular)
   Genes: PA14_01560

2. acetyl-CoA:demethylphosphinothricin N-acetyltransferase (MNXR18463_i), EC 2.3.1.-
   H(+) + CoA + N-acetyl demethylphosphinothricin <=> acetyl-CoA(4-) + demethyl-phosphinothricin  (intracellular)
   Genes: PA14_64360

3. (2-Aminoethyl)phosphonate:pyruvate aminotransferase (MNXR8053_i), EC 2.6.1.37
   (2-aminoethyl)phosphonic acid zwitterion + pyruvate <=> L-alanine zwitterion + phosphonoacetaldehyde  (intracellular)
   Genes: PA14_47300 or MetaCyc_GI5K_3825_MONOMER

4. 2-Phosphonoacetaldehyde phosphonohydrolase (MNXR6727_i), EC 3.11.1.1
   H2O + phosphonoacetaldehyde <=> H(+) + acetaldehyde + phosphate  (intracellular)
   Genes: PA14_47280 or MetaCyc_GI5K_3824_MONOMER

5. RXN0-6732.c (MNXR61426_i), EC 2.7.8.37
   H(+) + methylphosphonate + ATP <=> alpha-D-ribose 1-methylphosphonate 5-triphosphate + adenine  (intracellular)
   Genes: PA14_20360 or PA14_20370 or PA14_20380 or PA14_20420

6. RXN0-6733.c (MNXR61427_i), EC 3.6.1.63
   2 H(+) + diphosphate(3-) + alpha-D-ribose 1-methylphosphonate 5-phosphate <=> alpha-D-ribose 1-methylphosphonate 5-triphosphate + H2O  (intracellular)
   Genes: PA14_20430

7. alpha-D-Ribose 1-methylphosphonate 5-phosphate <=> alpha-D-Ribose-1,2-cyclic-phosphate-5-phosphate + Methane (R10204_i), EC 4.7.1.1
   alpha-D-ribose 1-methylphosphonate 5-phosphate <=> kegg_C20440 + methane  (intracellular)
   Genes: PA14_20390

8. alpha-D-Ribose-1,2-cyclic-phosphate-5-phosphate + H2O <=> D-Ribose 1,5-bisphosphate (R10205_i), EC 3.1.4.55
   kegg_C20440 + H2O <=> alpha-D-ribose 1,5-bisphosphate  (intracellular)
   Genes: PA14_20450

Genes: PA14_01560, PA14_47280, MetaCyc_GI5K_3824_MONOMER, PA14_64360, PA14_47300, MetaCyc_GI5K_3825_MONOMER, PA14_20360, PA14_20370, PA14_20380, PA14_20420, PA14_20430, PA14_20390, PA14_20450